Guanine nucleotide exchange factor VAV2 (gene VAV2, UniProt P52735, HMDBP10954, locus 9q34.1); also called VAV-2 (part 2 of 2)

Organism: Homo sapiens

Associated metabolites:
DG(22:0/22:0/0:0); DG(22:0/22:1(13Z)/0:0); DG(22:0/22:2(13Z,16Z)/0:0); DG(22:0/22:4(7Z,10Z,13Z,16Z)/0:0); DG(22:0/22:5(4Z,7Z,10Z,13Z,16Z)/0:0); DG(22:0/22:5(7Z,10Z,13Z,16Z,19Z)/0:0); DG(22:0/22:6(4Z,7Z,10Z,13Z,16Z,19Z)/0:0); DG(22:0/24:0/0:0); DG(22:0/24:1(15Z)/0:0); DG(22:1(13Z)/14:0/0:0); DG(22:1(13Z)/14:1(9Z)/0:0); DG(22:1(13Z)/15:0/0:0); DG(22:1(13Z)/16:0/0:0); DG(22:1(13Z)/16:1(9Z)/0:0); DG(22:1(13Z)/18:0/0:0); DG(22:1(13Z)/18:1(11Z)/0:0); DG(22:1(13Z)/18:1(9Z)/0:0); DG(22:1(13Z)/18:2(9Z,12Z)/0:0); DG(22:1(13Z)/18:3(6Z,9Z,12Z)/0:0); DG(22:1(13Z)/18:3(9Z,12Z,15Z)/0:0); DG(22:1(13Z)/18:4(6Z,9Z,12Z,15Z)/0:0); DG(22:1(13Z)/20:0/0:0); DG(22:1(13Z)/20:1(11Z)/0:0); DG(22:1(13Z)/20:2(11Z,14Z)/0:0); DG(22:1(13Z)/20:3(5Z,8Z,11Z)/0:0); DG(22:1(13Z)/20:3(8Z,11Z,14Z)/0:0); DG(22:1(13Z)/20:4(5Z,8Z,11Z,14Z)/0:0); DG(22:1(13Z)/20:4(8Z,11Z,14Z,17Z)/0:0); DG(22:1(13Z)/20:5(5Z,8Z,11Z,14Z,17Z)/0:0); DG(22:1(13Z)/22:0/0:0); DG(22:1(13Z)/22:1(13Z)/0:0); DG(22:1(13Z)/22:2(13Z,16Z)/0:0); DG(22:1(13Z)/22:4(7Z,10Z,13Z,16Z)/0:0); DG(22:1(13Z)/22:5(4Z,7Z,10Z,13Z,16Z)/0:0); DG(22:1(13Z)/22:5(7Z,10Z,13Z,16Z,19Z)/0:0); DG(22:1(13Z)/22:6(4Z,7Z,10Z,13Z,16Z,19Z)/0:0); DG(22:1(13Z)/24:0/0:0); DG(22:1(13Z)/24:1(15Z)/0:0); DG(22:2(13Z,16Z)/14:0/0:0); DG(22:2(13Z,16Z)/14:1(9Z)/0:0); DG(22:2(13Z,16Z)/15:0/0:0); DG(22:2(13Z,16Z)/16:0/0:0); DG(22:2(13Z,16Z)/16:1(9Z)/0:0); DG(22:2(13Z,16Z)/18:0/0:0); DG(22:2(13Z,16Z)/18:1(11Z)/0:0); DG(22:2(13Z,16Z)/18:1(9Z)/0:0); DG(22:2(13Z,16Z)/18:2(9Z,12Z)/0:0); DG(22:2(13Z,16Z)/18:3(6Z,9Z,12Z)/0:0); DG(22:2(13Z,16Z)/18:3(9Z,12Z,15Z)/0:0); DG(22:2(13Z,16Z)/18:4(6Z,9Z,12Z,15Z)/0:0); DG(22:2(13Z,16Z)/20:0/0:0); DG(22:2(13Z,16Z)/20:1(11Z)/0:0); DG(22:2(13Z,16Z)/20:2(11Z,14Z)/0:0); DG(22:2(13Z,16Z)/20:3(5Z,8Z,11Z)/0:0); DG(22:2(13Z,16Z)/20:3(8Z,11Z,14Z)/0:0); DG(22:2(13Z,16Z)/20:4(5Z,8Z,11Z,14Z)/0:0); DG(22:2(13Z,16Z)/20:4(8Z,11Z,14Z,17Z)/0:0); DG(22:2(13Z,16Z)/20:5(5Z,8Z,11Z,14Z,17Z)/0:0); DG(22:2(13Z,16Z)/22:0/0:0); DG(22:2(13Z,16Z)/22:1(13Z)/0:0); DG(22:2(13Z,16Z)/22:2(13Z,16Z)/0:0); DG(22:2(13Z,16Z)/22:4(7Z,10Z,13Z,16Z)/0:0); DG(22:2(13Z,16Z)/22:5(4Z,7Z,10Z,13Z,16Z)/0:0); DG(22:2(13Z,16Z)/22:5(7Z,10Z,13Z,16Z,19Z)/0:0); DG(22:2(13Z,16Z)/22:6(4Z,7Z,10Z,13Z,16Z,19Z)/0:0); DG(22:2(13Z,16Z)/24:0/0:0); DG(22:2(13Z,16Z)/24:1(15Z)/0:0); DG(22:4(7Z,10Z,13Z,16Z)/14:0/0:0); DG(22:4(7Z,10Z,13Z,16Z)/14:1(9Z)/0:0); DG(22:4(7Z,10Z,13Z,16Z)/15:0/0:0); DG(22:4(7Z,10Z,13Z,16Z)/16:0/0:0); DG(22:4(7Z,10Z,13Z,16Z)/16:1(9Z)/0:0); DG(22:4(7Z,10Z,13Z,16Z)/18:0/0:0); DG(22:4(7Z,10Z,13Z,16Z)/18:1(11Z)/0:0); DG(22:4(7Z,10Z,13Z,16Z)/18:1(9Z)/0:0); DG(22:4(7Z,10Z,13Z,16Z)/18:2(9Z,12Z)/0:0); DG(22:4(7Z,10Z,13Z,16Z)/18:3(6Z,9Z,12Z)/0:0); DG(22:4(7Z,10Z,13Z,16Z)/18:3(9Z,12Z,15Z)/0:0); DG(22:4(7Z,10Z,13Z,16Z)/18:4(6Z,9Z,12Z,15Z)/0:0); DG(22:4(7Z,10Z,13Z,16Z)/20:0/0:0); DG(22:4(7Z,10Z,13Z,16Z)/20:1(11Z)/0:0); DG(22:4(7Z,10Z,13Z,16Z)/20:2(11Z,14Z)/0:0); DG(22:4(7Z,10Z,13Z,16Z)/20:3(5Z,8Z,11Z)/0:0); DG(22:4(7Z,10Z,13Z,16Z)/20:3(8Z,11Z,14Z)/0:0); DG(22:4(7Z,10Z,13Z,16Z)/20:4(5Z,8Z,11Z,14Z)/0:0); DG(22:4(7Z,10Z,13Z,16Z)/20:4(8Z,11Z,14Z,17Z)/0:0); DG(22:4(7Z,10Z,13Z,16Z)/20:5(5Z,8Z,11Z,14Z,17Z)/0:0); DG(22:4(7Z,10Z,13Z,16Z)/22:0/0:0); DG(22:4(7Z,10Z,13Z,16Z)/22:1(13Z)/0:0); DG(22:4(7Z,10Z,13Z,16Z)/22:2(13Z,16Z)/0:0); DG(22:4(7Z,10Z,13Z,16Z)/22:4(7Z,10Z,13Z,16Z)/0:0); DG(22:4(7Z,10Z,13Z,16Z)/22:5(4Z,7Z,10Z,13Z,16Z)/0:0); DG(22:4(7Z,10Z,13Z,16Z)/22:5(7Z,10Z,13Z,16Z,19Z)/0:0); DG(22:4(7Z,10Z,13Z,16Z)/22:6(4Z,7Z,10Z,13Z,16Z,19Z)/0:0); DG(22:4(7Z,10Z,13Z,16Z)/24:0/0:0); DG(22:4(7Z,10Z,13Z,16Z)/24:1(15Z)/0:0); DG(22:5(4Z,7Z,10Z,13Z,16Z)/14:0/0:0); DG(22:5(4Z,7Z,10Z,13Z,16Z)/14:1(9Z)/0:0); DG(22:5(4Z,7Z,10Z,13Z,16Z)/15:0/0:0); DG(22:5(4Z,7Z,10Z,13Z,16Z)/16:0/0:0); DG(22:5(4Z,7Z,10Z,13Z,16Z)/16:1(9Z)/0:0); DG(22:5(4Z,7Z,10Z,13Z,16Z)/18:0/0:0); DG(22:5(4Z,7Z,10Z,13Z,16Z)/18:1(11Z)/0:0); DG(22:5(4Z,7Z,10Z,13Z,16Z)/18:1(9Z)/0:0); DG(22:5(4Z,7Z,10Z,13Z,16Z)/18:2(9Z,12Z)/0:0); DG(22:5(4Z,7Z,10Z,13Z,16Z)/18:3(6Z,9Z,12Z)/0:0); DG(22:5(4Z,7Z,10Z,13Z,16Z)/18:3(9Z,12Z,15Z)/0:0); DG(22:5(4Z,7Z,10Z,13Z,16Z)/18:4(6Z,9Z,12Z,15Z)/0:0); DG(22:5(4Z,7Z,10Z,13Z,16Z)/20:0/0:0); DG(22:5(4Z,7Z,10Z,13Z,16Z)/20:1(11Z)/0:0); DG(22:5(4Z,7Z,10Z,13Z,16Z)/20:2(11Z,14Z)/0:0); DG(22:5(4Z,7Z,10Z,13Z,16Z)/20:3(5Z,8Z,11Z)/0:0); DG(22:5(4Z,7Z,10Z,13Z,16Z)/20:3(8Z,11Z,14Z)/0:0); DG(22:5(4Z,7Z,10Z,13Z,16Z)/20:4(5Z,8Z,11Z,14Z)/0:0); DG(22:5(4Z,7Z,10Z,13Z,16Z)/20:4(8Z,11Z,14Z,17Z)/0:0); DG(22:5(4Z,7Z,10Z,13Z,16Z)/20:5(5Z,8Z,11Z,14Z,17Z)/0:0); DG(22:5(4Z,7Z,10Z,13Z,16Z)/22:0/0:0); DG(22:5(4Z,7Z,10Z,13Z,16Z)/22:1(13Z)/0:0); DG(22:5(4Z,7Z,10Z,13Z,16Z)/22:2(13Z,16Z)/0:0); DG(22:5(4Z,7Z,10Z,13Z,16Z)/22:4(7Z,10Z,13Z,16Z)/0:0); DG(22:5(4Z,7Z,10Z,13Z,16Z)/22:5(4Z,7Z,10Z,13Z,16Z)/0:0); DG(22:5(4Z,7Z,10Z,13Z,16Z)/22:5(7Z,10Z,13Z,16Z,19Z)/0:0); DG(22:5(4Z,7Z,10Z,13Z,16Z)/22:6(4Z,7Z,10Z,13Z,16Z,19Z)/0:0); DG(22:5(4Z,7Z,10Z,13Z,16Z)/24:0/0:0); DG(22:5(4Z,7Z,10Z,13Z,16Z)/24:1(15Z)/0:0); DG(22:5(7Z,10Z,13Z,16Z,19Z)/14:0/0:0); DG(22:5(7Z,10Z,13Z,16Z,19Z)/14:1(9Z)/0:0); DG(22:5(7Z,10Z,13Z,16Z,19Z)/15:0/0:0); DG(22:5(7Z,10Z,13Z,16Z,19Z)/16:0/0:0); DG(22:5(7Z,10Z,13Z,16Z,19Z)/16:1(9Z)/0:0); DG(22:5(7Z,10Z,13Z,16Z,19Z)/18:0/0:0); DG(22:5(7Z,10Z,13Z,16Z,19Z)/18:1(11Z)/0:0); DG(22:5(7Z,10Z,13Z,16Z,19Z)/18:1(9Z)/0:0); DG(22:5(7Z,10Z,13Z,16Z,19Z)/18:2(9Z,12Z)/0:0); DG(22:5(7Z,10Z,13Z,16Z,19Z)/18:3(6Z,9Z,12Z)/0:0); DG(22:5(7Z,10Z,13Z,16Z,19Z)/18:3(9Z,12Z,15Z)/0:0); DG(22:5(7Z,10Z,13Z,16Z,19Z)/18:4(6Z,9Z,12Z,15Z)/0:0); DG(22:5(7Z,10Z,13Z,16Z,19Z)/20:0/0:0); DG(22:5(7Z,10Z,13Z,16Z,19Z)/20:1(11Z)/0:0); DG(22:5(7Z,10Z,13Z,16Z,19Z)/20:2(11Z,14Z)/0:0); DG(22:5(7Z,10Z,13Z,16Z,19Z)/20:3(5Z,8Z,11Z)/0:0); DG(22:5(7Z,10Z,13Z,16Z,19Z)/20:3(8Z,11Z,14Z)/0:0); DG(22:5(7Z,10Z,13Z,16Z,19Z)/20:4(5Z,8Z,11Z,14Z)/0:0); DG(22:5(7Z,10Z,13Z,16Z,19Z)/20:4(8Z,11Z,14Z,17Z)/0:0); DG(22:5(7Z,10Z,13Z,16Z,19Z)/20:5(5Z,8Z,11Z,14Z,17Z)/0:0); DG(22:5(7Z,10Z,13Z,16Z,19Z)/22:0/0:0); DG(22:5(7Z,10Z,13Z,16Z,19Z)/22:1(13Z)/0:0); DG(22:5(7Z,10Z,13Z,16Z,19Z)/22:2(13Z,16Z)/0:0); DG(22:5(7Z,10Z,13Z,16Z,19Z)/22:4(7Z,10Z,13Z,16Z)/0:0); DG(22:5(7Z,10Z,13Z,16Z,19Z)/22:5(4Z,7Z,10Z,13Z,16Z)/0:0); DG(22:5(7Z,10Z,13Z,16Z,19Z)/22:5(7Z,10Z,13Z,16Z,19Z)/0:0); DG(22:5(7Z,10Z,13Z,16Z,19Z)/22:6(4Z,7Z,10Z,13Z,16Z,19Z)/0:0); DG(22:5(7Z,10Z,13Z,16Z,19Z)/24:0/0:0); DG(22:5(7Z,10Z,13Z,16Z,19Z)/24:1(15Z)/0:0); DG(22:6(4Z,7Z,10Z,13Z,16Z,19Z)/14:0/0:0); DG(22:6(4Z,7Z,10Z,13Z,16Z,19Z)/14:1(9Z)/0:0); DG(22:6(4Z,7Z,10Z,13Z,16Z,19Z)/15:0/0:0); DG(22:6(4Z,7Z,10Z,13Z,16Z,19Z)/16:0/0:0); DG(22:6(4Z,7Z,10Z,13Z,16Z,19Z)/16:1(9Z)/0:0); DG(22:6(4Z,7Z,10Z,13Z,16Z,19Z)/18:0/0:0); DG(22:6(4Z,7Z,10Z,13Z,16Z,19Z)/18:1(11Z)/0:0); DG(22:6(4Z,7Z,10Z,13Z,16Z,19Z)/18:1(9Z)/0:0); DG(22:6(4Z,7Z,10Z,13Z,16Z,19Z)/18:2(9Z,12Z)/0:0); DG(22:6(4Z,7Z,10Z,13Z,16Z,19Z)/18:3(6Z,9Z,12Z)/0:0); DG(22:6(4Z,7Z,10Z,13Z,16Z,19Z)/18:3(9Z,12Z,15Z)/0:0); DG(22:6(4Z,7Z,10Z,13Z,16Z,19Z)/18:4(6Z,9Z,12Z,15Z)/0:0); DG(22:6(4Z,7Z,10Z,13Z,16Z,19Z)/20:0/0:0); DG(22:6(4Z,7Z,10Z,13Z,16Z,19Z)/20:1(11Z)/0:0); DG(22:6(4Z,7Z,10Z,13Z,16Z,19Z)/20:2(11Z,14Z)/0:0); DG(22:6(4Z,7Z,10Z,13Z,16Z,19Z)/20:3(5Z,8Z,11Z)/0:0); DG(22:6(4Z,7Z,10Z,13Z,16Z,19Z)/20:3(8Z,11Z,14Z)/0:0); DG(22:6(4Z,7Z,10Z,13Z,16Z,19Z)/20:4(5Z,8Z,11Z,14Z)/0:0); DG(22:6(4Z,7Z,10Z,13Z,16Z,19Z)/20:4(8Z,11Z,14Z,17Z)/0:0); DG(22:6(4Z,7Z,10Z,13Z,16Z,19Z)/20:5(5Z,8Z,11Z,14Z,17Z)/0:0); DG(22:6(4Z,7Z,10Z,13Z,16Z,19Z)/22:0/0:0); DG(22:6(4Z,7Z,10Z,13Z,16Z,19Z)/22:1(13Z)/0:0); DG(22:6(4Z,7Z,10Z,13Z,16Z,19Z)/22:2(13Z,16Z)/0:0); DG(22:6(4Z,7Z,10Z,13Z,16Z,19Z)/22:4(7Z,10Z,13Z,16Z)/0:0); DG(22:6(4Z,7Z,10Z,13Z,16Z,19Z)/22:5(4Z,7Z,10Z,13Z,16Z)/0:0); DG(22:6(4Z,7Z,10Z,13Z,16Z,19Z)/22:5(7Z,10Z,13Z,16Z,19Z)/0:0); DG(22:6(4Z,7Z,10Z,13Z,16Z,19Z)/22:6(4Z,7Z,10Z,13Z,16Z,19Z)/0:0); DG(22:6(4Z,7Z,10Z,13Z,16Z,19Z)/24:0/0:0); DG(22:6(4Z,7Z,10Z,13Z,16Z,19Z)/24:1(15Z)/0:0); DG(24:0/14:0/0:0); DG(24:0/14:1(9Z)/0:0); DG(24:0/15:0/0:0); DG(24:0/16:0/0:0); DG(24:0/16:1(9Z)/0:0); DG(24:0/18:0/0:0); DG(24:0/18:1(11Z)/0:0); DG(24:0/18:1(9Z)/0:0); DG(24:0/18:2(9Z,12Z)/0:0); DG(24:0/18:3(6Z,9Z,12Z)/0:0); DG(24:0/18:3(9Z,12Z,15Z)/0:0); DG(24:0/18:4(6Z,9Z,12Z,15Z)/0:0); DG(24:0/20:0/0:0); DG(24:0/20:1(11Z)/0:0); DG(24:0/20:2(11Z,14Z)/0:0); DG(24:0/20:3(5Z,8Z,11Z)/0:0); DG(24:0/20:3(8Z,11Z,14Z)/0:0); DG(24:0/20:4(5Z,8Z,11Z,14Z)/0:0); DG(24:0/20:4(8Z,11Z,14Z,17Z)/0:0); DG(24:0/20:5(5Z,8Z,11Z,14Z,17Z)/0:0); DG(24:0/22:0/0:0); DG(24:0/22:1(13Z)/0:0); DG(24:0/22:2(13Z,16Z)/0:0); DG(24:0/22:4(7Z,10Z,13Z,16Z)/0:0); DG(24:0/22:5(4Z,7Z,10Z,13Z,16Z)/0:0); DG(24:0/22:5(7Z,10Z,13Z,16Z,19Z)/0:0); DG(24:0/22:6(4Z,7Z,10Z,13Z,16Z,19Z)/0:0); DG(24:0/24:0/0:0); DG(24:0/24:1(15Z)/0:0); DG(24:1(15Z)/14:0/0:0); DG(24:1(15Z)/14:1(9Z)/0:0); DG(24:1(15Z)/15:0/0:0); DG(24:1(15Z)/16:0/0:0); DG(24:1(15Z)/16:1(9Z)/0:0); DG(24:1(15Z)/18:0/0:0); DG(24:1(15Z)/18:1(11Z)/0:0); DG(24:1(15Z)/18:1(9Z)/0:0); DG(24:1(15Z)/18:2(9Z,12Z)/0:0); DG(24:1(15Z)/18:3(6Z,9Z,12Z)/0:0); DG(24:1(15Z)/18:3(9Z,12Z,15Z)/0:0); DG(24:1(15Z)/18:4(6Z,9Z,12Z,15Z)/0:0); DG(24:1(15Z)/20:0/0:0); DG(24:1(15Z)/20:1(11Z)/0:0); DG(24:1(15Z)/20:2(11Z,14Z)/0:0); DG(24:1(15Z)/20:3(5Z,8Z,11Z)/0:0); DG(24:1(15Z)/20:3(8Z,11Z,14Z)/0:0); DG(24:1(15Z)/20:4(5Z,8Z,11Z,14Z)/0:0); DG(24:1(15Z)/20:4(8Z,11Z,14Z,17Z)/0:0); DG(24:1(15Z)/20:5(5Z,8Z,11Z,14Z,17Z)/0:0); DG(24:1(15Z)/22:0/0:0); DG(24:1(15Z)/22:1(13Z)/0:0); DG(24:1(15Z)/22:2(13Z,16Z)/0:0); DG(24:1(15Z)/22:4(7Z,10Z,13Z,16Z)/0:0); DG(24:1(15Z)/22:5(4Z,7Z,10Z,13Z,16Z)/0:0); DG(24:1(15Z)/22:5(7Z,10Z,13Z,16Z,19Z)/0:0); DG(24:1(15Z)/22:6(4Z,7Z,10Z,13Z,16Z,19Z)/0:0); DG(24:1(15Z)/24:0/0:0); DG(24:1(15Z)/24:1(15Z)/0:0); DG(O-16:0/18:0/0:0); DG(O-18:0/2:0/0:0); Guanosine triphosphate; Guanosine diphosphate; Guanosine monophosphate; DG(14:0/0:0/14:0); DG(14:0/0:0/15:0); DG(14:0/0:0/16:0); DG(14:0/0:0/18:0); DG(14:0/0:0/20:0); DG(14:0/0:0/22:0); DG(14:0/0:0/24:0); DG(14:0/0:0/14:1n5); DG(14:0/0:0/16:1n7); DG(14:0/0:0/18:1n7); DG(14:0/0:0/18:1n9); DG(14:0/0:0/20:1n9); DG(14:0/0:0/20:3n9); DG(14:0/0:0/22:1n9); DG(14:0/0:0/24:1n9); DG(14:0/0:0/18:2n6); DG(14:0/0:0/18:3n6); DG(14:0/0:0/20:2n6); DG(14:0/0:0/20:3n6); DG(14:0/0:0/20:4n6); DG(14:0/0:0/22:2n6); DG(14:0/0:0/22:4n6); DG(14:0/0:0/22:5n6); DG(14:0/0:0/18:3n3); DG(14:0/0:0/18:4n3); DG(14:0/0:0/20:4n3); DG(14:0/0:0/20:5n3); DG(14:0/0:0/22:5n3); DG(14:0/0:0/22:6n3); DG(15:0/0:0/15:0); DG(15:0/0:0/16:0); DG(15:0/0:0/18:0); DG(15:0/0:0/20:0); DG(15:0/0:0/22:0); DG(15:0/0:0/24:0); DG(15:0/0:0/14:1n5); DG(15:0/0:0/16:1n7); DG(15:0/0:0/18:1n7); DG(15:0/0:0/18:1n9); DG(15:0/0:0/20:1n9); DG(15:0/0:0/20:3n9); DG(15:0/0:0/22:1n9); DG(15:0/0:0/24:1n9); DG(15:0/0:0/18:2n6); DG(15:0/0:0/18:3n6); DG(15:0/0:0/20:2n6); DG(15:0/0:0/20:3n6); DG(15:0/0:0/20:4n6); DG(15:0/0:0/22:2n6); DG(15:0/0:0/22:4n6); DG(15:0/0:0/22:5n6); DG(15:0/0:0/18:3n3); DG(15:0/0:0/18:4n3); DG(15:0/0:0/20:4n3); DG(15:0/0:0/20:5n3); DG(15:0/0:0/22:5n3); DG(15:0/0:0/22:6n3); DG(16:0/0:0/18:0); DG(16:0/0:0/20:0); DG(16:0/0:0/22:0); DG(16:0/0:0/24:0); DG(16:0/0:0/14:1n5); DG(16:0/0:0/16:1n7); DG(16:0/0:0/18:1n7); DG(16:0/0:0/18:1n9); DG(16:0/0:0/20:1n9); DG(16:0/0:0/20:3n9); DG(16:0/0:0/22:1n9); DG(16:0/0:0/24:1n9); DG(16:0/0:0/18:2n6); DG(16:0/0:0/18:3n6); DG(16:0/0:0/20:2n6); DG(16:0/0:0/20:3n6); DG(16:0/0:0/20:4n6); DG(16:0/0:0/22:2n6); DG(16:0/0:0/22:4n6); DG(16:0/0:0/22:5n6); DG(16:0/0:0/18:3n3); DG(16:0/0:0/18:4n3); DG(16:0/0:0/20:4n3); DG(16:0/0:0/20:5n3); DG(16:0/0:0/22:5n3); DG(16:0/0:0/22:6n3); DG(18:0/0:0/18:0); DG(18:0/0:0/20:0); DG(18:0/0:0/22:0); DG(18:0/0:0/24:0); DG(18:0/0:0/14:1n5); DG(18:0/0:0/16:1n7); DG(18:0/0:0/18:1n7); DG(18:0/0:0/18:1n9); DG(18:0/0:0/20:1n9); DG(18:0/0:0/20:3n9); DG(18:0/0:0/22:1n9); DG(18:0/0:0/24:1n9); DG(18:0/0:0/18:2n6); DG(18:0/0:0/18:3n6); DG(18:0/0:0/20:2n6); DG(18:0/0:0/20:3n6); DG(18:0/0:0/20:4n6); DG(18:0/0:0/22:2n6); DG(18:0/0:0/22:4n6); DG(18:0/0:0/22:5n6); DG(18:0/0:0/18:3n3); DG(18:0/0:0/18:4n3); DG(18:0/0:0/20:4n3); DG(18:0/0:0/20:5n3); DG(18:0/0:0/22:5n3); DG(18:0/0:0/22:6n3); DG(20:0/0:0/20:0); DG(20:0/0:0/22:0); DG(20:0/0:0/24:0); DG(20:0/0:0/14:1n5); DG(20:0/0:0/16:1n7); DG(20:0/0:0/18:1n7); DG(20:0/0:0/18:1n9); DG(20:0/0:0/20:1n9); DG(20:0/0:0/20:3n9); DG(20:0/0:0/22:1n9); DG(20:0/0:0/24:1n9); DG(20:0/0:0/18:2n6); DG(20:0/0:0/18:3n6); DG(20:0/0:0/20:2n6); DG(20:0/0:0/20:3n6); DG(20:0/0:0/20:4n6); DG(20:0/0:0/22:2n6); DG(20:0/0:0/22:4n6); DG(20:0/0:0/22:5n6); DG(20:0/0:0/18:3n3); DG(20:0/0:0/18:4n3); DG(20:0/0:0/20:4n3); DG(20:0/0:0/20:5n3); DG(20:0/0:0/22:5n3); DG(20:0/0:0/22:6n3); DG(22:0/0:0/22:0); DG(22:0/0:0/24:0); DG(22:0/0:0/14:1n5); DG(22:0/0:0/16:1n7); DG(22:0/0:0/18:1n7); DG(22:0/0:0/18:1n9); DG(22:0/0:0/20:1n9); DG(22:0/0:0/20:3n9); DG(22:0/0:0/22:1n9); DG(22:0/0:0/24:1n9); DG(22:0/0:0/18:2n6); DG(22:0/0:0/18:3n6); DG(22:0/0:0/20:2n6); DG(22:0/0:0/20:3n6); DG(22:0/0:0/20:4n6); DG(22:0/0:0/22:2n6); DG(22:0/0:0/22:4n6); DG(22:0/0:0/22:5n6); DG(22:0/0:0/18:3n3); DG(22:0/0:0/18:4n3); DG(22:0/0:0/20:4n3); DG(22:0/0:0/20:5n3); DG(22:0/0:0/22:5n3); DG(22:0/0:0/22:6n3); DG(24:0/0:0/24:0); DG(24:0/0:0/14:1n5); DG(24:0/0:0/16:1n7); DG(24:0/0:0/18:1n7); DG(24:0/0:0/18:1n9); DG(24:0/0:0/20:1n9); DG(24:0/0:0/20:3n9); DG(24:0/0:0/22:1n9); DG(24:0/0:0/24:1n9); DG(24:0/0:0/18:2n6); DG(24:0/0:0/18:3n6); DG(24:0/0:0/20:2n6); DG(24:0/0:0/20:3n6); DG(24:0/0:0/20:4n6); DG(24:0/0:0/22:2n6); DG(24:0/0:0/22:4n6); DG(24:0/0:0/22:5n6); DG(24:0/0:0/18:3n3); DG(24:0/0:0/18:4n3); DG(24:0/0:0/20:4n3); DG(24:0/0:0/20:5n3); DG(24:0/0:0/22:5n3); DG(24:0/0:0/22:6n3); DG(14:1n5/0:0/14:1n5); DG(14:1n5/0:0/16:1n7); DG(14:1n5/0:0/18:1n7); DG(14:1n5/0:0/18:1n9); DG(14:1n5/0:0/20:1n9); DG(14:1n5/0:0/20:3n9); DG(14:1n5/0:0/22:1n9); DG(14:1n5/0:0/24:1n9); DG(14:1n5/0:0/18:2n6); DG(14:1n5/0:0/18:3n6); DG(14:1n5/0:0/20:2n6); DG(14:1n5/0:0/20:3n6); DG(14:1n5/0:0/20:4n6); DG(14:1n5/0:0/22:2n6); DG(14:1n5/0:0/22:4n6); DG(14:1n5/0:0/22:5n6); DG(14:1n5/0:0/18:3n3); DG(14:1n5/0:0/18:4n3); DG(14:1n5/0:0/20:4n3); DG(14:1n5/0:0/20:5n3); DG(14:1n5/0:0/22:5n3); DG(14:1n5/0:0/22:6n3); DG(16:1n7/0:0/16:1n7); DG(16:1n7/0:0/18:1n7); DG(16:1n7/0:0/18:1n9); DG(16:1n7/0:0/20:1n9); DG(16:1n7/0:0/20:3n9); DG(16:1n7/0:0/22:1n9); DG(16:1n7/0:0/24:1n9); DG(16:1n7/0:0/18:2n6); DG(16:1n7/0:0/18:3n6); DG(16:1n7/0:0/20:2n6); DG(16:1n7/0:0/20:3n6); DG(16:1n7/0:0/20:4n6); DG(16:1n7/0:0/22:2n6); DG(16:1n7/0:0/22:4n6); DG(16:1n7/0:0/22:5n6); DG(16:1n7/0:0/18:3n3); DG(16:1n7/0:0/18:4n3); DG(16:1n7/0:0/20:4n3); DG(16:1n7/0:0/20:5n3); DG(16:1n7/0:0/22:5n3); DG(16:1n7/0:0/22:6n3); DG(18:1n7/0:0/18:1n7); DG(18:1n7/0:0/18:1n9); DG(18:1n7/0:0/20:1n9); DG(18:1n7/0:0/20:3n9); DG(18:1n7/0:0/22:1n9); DG(18:1n7/0:0/24:1n9); DG(18:1n7/0:0/18:2n6); DG(18:1n7/0:0/18:3n6); DG(18:1n7/0:0/20:2n6); DG(18:1n7/0:0/20:3n6); DG(18:1n7/0:0/20:4n6); DG(18:1n7/0:0/22:2n6); DG(18:1n7/0:0/22:4n6); DG(18:1n7/0:0/22:5n6); DG(18:1n7/0:0/18:3n3); DG(18:1n7/0:0/18:4n3); DG(18:1n7/0:0/20:4n3); DG(18:1n7/0:0/20:5n3); DG(18:1n7/0:0/22:5n3); DG(18:1n7/0:0/22:6n3); DG(18:1n9/0:0/18:1n9); DG(18:1n9/0:0/20:1n9); DG(18:1n9/0:0/20:3n9); DG(18:1n9/0:0/22:1n9); DG(18:1n9/0:0/24:1n9); DG(18:1n9/0:0/18:2n6); DG(18:1n9/0:0/18:3n6); DG(18:1n9/0:0/20:2n6); DG(18:1n9/0:0/20:3n6); DG(18:1n9/0:0/20:4n6); DG(18:1n9/0:0/22:2n6); DG(18:1n9/0:0/22:4n6); DG(18:1n9/0:0/22:5n6); DG(18:1n9/0:0/18:3n3); DG(18:1n9/0:0/18:4n3); DG(18:1n9/0:0/20:4n3); DG(18:1n9/0:0/20:5n3); DG(18:1n9/0:0/22:5n3); DG(18:1n9/0:0/22:6n3); DG(20:1n9/0:0/20:1n9); DG(20:1n9/0:0/20:3n9); DG(20:1n9/0:0/22:1n9); DG(20:1n9/0:0/24:1n9); DG(20:1n9/0:0/18:2n6); DG(20:1n9/0:0/18:3n6); DG(20:1n9/0:0/20:2n6); DG(20:1n9/0:0/20:3n6); DG(20:1n9/0:0/20:4n6); DG(20:1n9/0:0/22:2n6); DG(20:1n9/0:0/22:4n6); DG(20:1n9/0:0/22:5n6); DG(20:1n9/0:0/18:3n3); DG(20:1n9/0:0/18:4n3); DG(20:1n9/0:0/20:4n3); DG(20:1n9/0:0/20:5n3); DG(20:1n9/0:0/22:5n3); DG(20:1n9/0:0/22:6n3); DG(20:3n9/0:0/20:3n9); DG(20:3n9/0:0/22:1n9); DG(20:3n9/0:0/24:1n9); DG(20:3n9/0:0/18:2n6); DG(20:3n9/0:0/18:3n6); DG(20:3n9/0:0/20:2n6); DG(20:3n9/0:0/20:3n6); DG(20:3n9/0:0/20:4n6); DG(20:3n9/0:0/22:2n6); DG(20:3n9/0:0/22:4n6); DG(20:3n9/0:0/22:5n6); DG(20:3n9/0:0/18:3n3); DG(20:3n9/0:0/18:4n3); DG(20:3n9/0:0/20:4n3); DG(20:3n9/0:0/20:5n3); DG(20:3n9/0:0/22:5n3); DG(20:3n9/0:0/22:6n3); DG(22:1n9/0:0/22:1n9); DG(22:1n9/0:0/24:1n9); DG(22:1n9/0:0/18:2n6); DG(22:1n9/0:0/18:3n6); DG(22:1n9/0:0/20:2n6); DG(22:1n9/0:0/20:3n6); DG(22:1n9/0:0/20:4n6); DG(22:1n9/0:0/22:2n6); DG(22:1n9/0:0/22:4n6); DG(22:1n9/0:0/22:5n6); DG(22:1n9/0:0/18:3n3); DG(22:1n9/0:0/18:4n3); DG(22:1n9/0:0/20:4n3); DG(22:1n9/0:0/20:5n3); DG(22:1n9/0:0/22:5n3); DG(22:1n9/0:0/22:6n3); DG(24:1n9/0:0/24:1n9); DG(24:1n9/0:0/18:2n6); DG(24:1n9/0:0/18:3n6); DG(24:1n9/0:0/20:2n6); DG(24:1n9/0:0/20:3n6); DG(24:1n9/0:0/20:4n6); DG(24:1n9/0:0/22:2n6); DG(24:1n9/0:0/22:4n6); DG(24:1n9/0:0/22:5n6); DG(24:1n9/0:0/18:3n3); DG(24:1n9/0:0/18:4n3); DG(24:1n9/0:0/20:4n3); DG(24:1n9/0:0/20:5n3); DG(24:1n9/0:0/22:5n3); DG(24:1n9/0:0/22:6n3); DG(18:2n6/0:0/18:2n6); DG(18:2n6/0:0/18:3n6); DG(18:2n6/0:0/20:2n6); DG(18:2n6/0:0/20:3n6); DG(18:2n6/0:0/20:4n6); DG(18:2n6/0:0/22:2n6); DG(18:2n6/0:0/22:4n6); DG(18:2n6/0:0/22:5n6); DG(18:2n6/0:0/18:3n3); DG(18:2n6/0:0/18:4n3); DG(18:2n6/0:0/20:4n3); DG(18:2n6/0:0/20:5n3); DG(18:2n6/0:0/22:5n3); DG(18:2n6/0:0/22:6n3); DG(18:3n6/0:0/18:3n6); DG(18:3n6/0:0/20:2n6); DG(18:3n6/0:0/20:3n6); DG(18:3n6/0:0/20:4n6); DG(18:3n6/0:0/22:2n6); DG(18:3n6/0:0/22:4n6); DG(18:3n6/0:0/22:5n6); DG(18:3n6/0:0/18:3n3); DG(18:3n6/0:0/18:4n3); DG(18:3n6/0:0/20:4n3); DG(18:3n6/0:0/20:5n3); DG(18:3n6/0:0/22:5n3); DG(18:3n6/0:0/22:6n3); DG(20:2n6/0:0/20:2n6); DG(20:2n6/0:0/20:3n6); DG(20:2n6/0:0/20:4n6); DG(20:2n6/0:0/22:2n6); DG(20:2n6/0:0/22:4n6); DG(20:2n6/0:0/22:5n6); DG(20:2n6/0:0/18:3n3); DG(20:2n6/0:0/18:4n3); DG(20:2n6/0:0/20:4n3); DG(20:2n6/0:0/20:5n3); DG(20:2n6/0:0/22:5n3); DG(20:2n6/0:0/22:6n3); DG(20:3n6/0:0/20:3n6); DG(20:3n6/0:0/20:4n6); DG(20:3n6/0:0/22:2n6); DG(20:3n6/0:0/22:4n6); DG(20:3n6/0:0/22:5n6); DG(20:3n6/0:0/18:3n3); DG(20:3n6/0:0/18:4n3); DG(20:3n6/0:0/20:4n3); DG(20:3n6/0:0/20:5n3); DG(20:3n6/0:0/22:5n3); DG(20:3n6/0:0/22:6n3); DG(20:4n6/0:0/20:4n6); DG(20:4n6/0:0/22:2n6); DG(20:4n6/0:0/22:4n6); DG(20:4n6/0:0/22:5n6); DG(20:4n6/0:0/18:3n3); DG(20:4n6/0:0/18:4n3); DG(20:4n6/0:0/20:4n3); DG(20:4n6/0:0/20:5n3); DG(20:4n6/0:0/22:5n3); DG(20:4n6/0:0/22:6n3); DG(22:2n6/0:0/22:2n6); DG(22:2n6/0:0/22:4n6); DG(22:2n6/0:0/22:5n6); DG(22:2n6/0:0/18:3n3); DG(22:2n6/0:0/18:4n3); DG(22:2n6/0:0/20:4n3); DG(22:2n6/0:0/20:5n3); DG(22:2n6/0:0/22:5n3); DG(22:2n6/0:0/22:6n3); DG(22:4n6/0:0/22:4n6); DG(22:4n6/0:0/22:5n6); DG(22:4n6/0:0/18:3n3); DG(22:4n6/0:0/18:4n3); DG(22:4n6/0:0/20:4n3); DG(22:4n6/0:0/20:5n3); DG(22:4n6/0:0/22:5n3); DG(22:4n6/0:0/22:6n3); DG(22:5n6/0:0/22:5n6); DG(22:5n6/0:0/18:3n3); DG(22:5n6/0:0/18:4n3); DG(22:5n6/0:0/20:4n3); DG(22:5n6/0:0/20:5n3); DG(22:5n6/0:0/22:5n3); DG(22:5n6/0:0/22:6n3); DG(18:3n3/0:0/18:3n3); DG(18:3n3/0:0/18:4n3); DG(18:3n3/0:0/20:4n3); DG(18:3n3/0:0/20:5n3); DG(18:3n3/0:0/22:5n3); DG(18:3n3/0:0/22:6n3); DG(18:4n3/0:0/18:4n3); DG(18:4n3/0:0/20:4n3); DG(18:4n3/0:0/20:5n3); DG(18:4n3/0:0/22:5n3); DG(18:4n3/0:0/22:6n3); DG(20:4n3/0:0/20:4n3); DG(20:4n3/0:0/20:5n3); DG(20:4n3/0:0/22:5n3); DG(20:4n3/0:0/22:6n3); DG(20:5n3/0:0/20:5n3); DG(20:5n3/0:0/22:5n3); DG(20:5n3/0:0/22:6n3); DG(22:5n3/0:0/22:5n3); DG(22:5n3/0:0/22:6n3); DG(22:6n3/0:0/22:6n3)

Gene Ontology:
Component: cell part; intracellular
Function: enzyme regulator activity; rho guanyl-nucleotide exchange factor activity; ras guanyl-nucleotide exchange factor activity; small gtpase regulator activity; guanyl-nucleotide exchange factor activity; gtpase regulator activity; nucleoside-triphosphatase regulator activity; binding; protein binding
Process: signaling pathway; signaling; intracellular signaling pathway; regulation of cellular process; regulation of cell communication; regulation of signal transduction; regulation of small gtpase mediated signal transduction; regulation of biological process; biological regulation; regulation of ras protein signal transduction; regulation of rho protein signal transduction

References:
PMID 15489334, PMID 18691976, PMID 19413330, PMID 15164053, PMID 17974005, PMID 17389395, PMID 7762982, PMID 12454019